Pathway: Sulfur metabolism - Zymomonas mobilis subsp. mobilis ATCC 29191
KEGG pathway zmb00920
Organism: Zymomonas mobilis subsp. mobilis ATCC 29191 (Prokaryotes > Bacteria > Alphaproteobacteria > Zymomonas)
The steps and any description are KEGG's general ones. This genome's genes are matched to them by orthology.
Class: Metabolism > Energy metabolism

Sulfur is an essential element for life and the metabolism of organic sulfur compounds plays an important role in the global sulfur cycle. Sulfur occurs in various oxidation states ranging from +6 in sulfate to -2 in sulfide (H2S). Sulfate reduction can occur in both an energy consuming assimilatory pathway and an energy producing dissimilatory pathway. The assimilatory pathway, which is found in a wide range of organisms, produces reduced sulfur compounds for the biosynthesis of S-containing amino acids and does not lead to direct excretion of sulfide. In the dissimilatory pathway, which is restricted to obligatory anaerobic bacterial and archaeal lineages, sulfate (or sulfur) is the terminal electron acceptor of the respiratory chain producing large quantities of inorganic sulfide. Both pathways start from the activation of sulfate by reaction with ATP to form adenylyl sulfate (APS). In the assimilatory pathway APS is converted to 3'-phosphoadenylyl sulfate (PAPS) and then reduced to sulfite, and sulfite is further reduced to sulfide by the assimilatory sulfite reductase. In the dissimilatory pathway APS is directly reduced to sulfite, and sulfite is further reduced to sulfide by the dissimilatory sulfite reductase. The capacity for oxidation of sulfur is quite widespread among bacteria and archaea, comprising phototrophs and chemolithoautotrophs. The SOX (sulfur-oxidation) system is a well-known sulfur oxidation pathway and is found in both photosynthetic and non-photosynthetic sulfur-oxidizing bacteria. Green sulfur bacteria and purple sulfur bacteria carry out anoxygenic photosynthesis with reduced sulfur compounds such as sulfide and elemental sulfur, as well as thiosulfate (in some species with the SOX system), as the electron donor for photoautotrophic growth. In some chemolithoautotrophic sulfur oxidizers (such as Thiobacillus denitrificans), it has been suggested that dissimilatory sulfur reduction enzymes operate in the reverse direction, forming a sulfur oxidation pathway from sulfite to APS and then to sulfate.

Assimilatory sulfate reduction, sulfate => H2S (module M00176, complete in this genome):
Step 1: Sulfate <=> Adenylyl sulfate. ATP + Sulfate <=> Diphosphate + Adenylyl sulfate (R00529, EC 2.7.7.4). Catalysed by sulfate adenylyltransferase subunit 1: ZZ6_1185; sulfate adenylyltransferase subunit 2: ZZ6_1184.
Step 2: Adenylyl sulfate => 3'-Phosphoadenylyl sulfate. ATP + Adenylyl sulfate <=> ADP + 3'-Phosphoadenylyl sulfate (R00509, EC 2.7.1.25). Catalysed by adenylylsulfate kinase: ZZ6_1186.
Step 3: 3'-Phosphoadenylyl sulfate => Sulfite. Thioredoxin + 3'-Phosphoadenylyl sulfate <=> Thioredoxin disulfide + Sulfite + Adenosine 3',5'-bisphosphate (R02021, EC 1.8.4.8). Catalysed by phosphoadenosine phosphosulfate reductase: ZZ6_1182.
Step 4: Sulfite <=> Hydrogen sulfide. Hydrogen sulfide + 3 NADP+ + 3 H2O <=> Sulfite + 3 NADPH + 3 H+ (R00858, EC 1.8.1.2). Catalysed by sulfite reductase (NADPH) flavoprotein alpha-component: ZZ6_1180; sulfite reductase (NADPH) hemoprotein beta-component: ZZ6_1181.

Cysteine biosynthesis, serine => cysteine (module M00021, complete in this genome):
Step 1: L-Serine => O-Acetyl-L-serine. L-Serine + Acetyl-CoA <=> O-Acetyl-L-serine + CoA (R00586, EC 2.3.1.30). Catalysed by serine O-acetyltransferase: ZZ6_1388.
Step 2: O-Acetyl-L-serine + Hydrogen sulfide => L-Cysteine. O-Acetyl-L-serine + Hydrogen sulfide <=> L-Cysteine + Acetate (R00897, EC 2.5.1.47). Catalysed by cysteine synthase: ZZ6_0472, ZZ6_0539.

Further reactions:
* 3'-Phosphoadenylyl sulfate => Adenylyl sulfate. 3'-Phosphoadenylyl sulfate + H2O <=> Adenylyl sulfate + Orthophosphate (R00508, EC 3.1.3.7). Catalysed by 3'(2'), 5'-bisphosphate nucleotidase: ZZ6_0551.
* O-Succinyl-L-homoserine + Hydrogen sulfide => Succinate + L-Homocysteine. O-Succinyl-L-homoserine + Hydrogen sulfide <=> L-Homocysteine + Succinate (R01288, EC 2.5.1.-). Catalysed by O-succinylhomoserine sulfhydrylase: ZZ6_0603.
* L-Homoserine => O-Succinyl-L-homoserine. Succinyl-CoA + L-Homoserine <=> CoA + O-Succinyl-L-homoserine (R01777, EC 2.3.1.46). Catalysed by homoserine O-acetyltransferase/O-succinyltransferase: ZZ6_0989.

Modules complete in this genome:
* Cysteine biosynthesis, serine => cysteine (M00021)
* Assimilatory sulfate reduction, sulfate => H2S (M00176)
